Gut microbiome atlas model msp_0947: Glycolysis / Gluconeogenesis
Organism: [Clostridium] sp. 26 22 (metagenomic species pangenome msp_0947)
14 reactions.
The model file names no subsystems; reactions are grouped by the subsystem or pathway that their identifiers have in BiGG, VMH, KEGG or MetaCyc, so a group may be only a fragment of its pathway.

- ATP + CoA + Acetate + H+ -> PPi + AMP + Acetyl-CoA in the cytosol. Acetate:CoA ligase (AMP-forming) (EC 6.2.1.1), no gene assigned.
- 2-Phospho-D-glycerate <-> H2O + Phosphoenolpyruvate in the cytosol. 2-Phospho-D-glycerate hydro-lyase (EC 4.2.1.11), no gene assigned.
- ADP + Phosphoenolpyruvate -> ATP + Pyruvate in the cytosol. ATP:pyruvate O2-phosphotransferase (EC 2.7.1.40), no gene assigned.
- NADH + Pyruvate + H+ -> NAD + L-Lactate in the cytosol. (S)-Lactate:NAD+ oxidoreductase (EC 1.1.1.27), no gene assigned.
- CoA + Pyruvate + 2 Oxidizedferredoxin -> CO2 + Acetyl-CoA + 2 H+ + 2 Reducedferredoxin in the cytosol. pyruvate:ferredoxin 2-oxidoreductase (CoA-acetylating) (EC 1.2.7.1), no gene assigned.
- NAD + Ethanol <-> NADH + H+ + Acetaldehyde in the cytosol. Ethanol:NAD+ oxidoreductase (EC 1.1.1.1, 1.1.1.71), no gene assigned.
- Glucose-1-phosphate <-> D-glucose-6-phosphate in the cytosol. alpha-D-Glucose 1-phosphate 1,6-phosphomutase (EC 5.4.2.2, 5.4.2.5), no gene assigned.
- D-glucose-6-phosphate <-> beta-D-Glucose 6-phosphate in the cytosol. alpha-D-Glucose 6-phosphate ketol-isomerase (EC 5.1.3.15, 5.3.1.9), no gene assigned.
- beta-D-Glucose 6-phosphate <-> D-fructose-6-phosphate in the cytosol. beta-D-Glucose 6-phosphate ketol-isomerase (EC 5.3.1.9), no gene assigned.
- Glyceraldehyde3-phosphate <-> Glycerone-phosphate in the cytosol. D-Glyceraldehyde-3-phosphate ketol-isomerase (EC 5.3.1.1), no gene assigned.
- NAD + Phosphate + Glyceraldehyde3-phosphate <-> NADH + 1,3-Bisphospho-D-glycerate in the cytosol. D-Glyceraldehyde-3-phosphate:NAD+ oxidoreductase(phosphorylating) (EC 1.2.1.12, 1.2.1.13, 1.2.1.59), no gene assigned.
- ADP + 1,3-Bisphospho-D-glycerate -> ATP + H+ + 3-Phosphoglycerate in the cytosol. ATP:3-phospho-D-glycerate 1-phosphotransferase (EC 2.7.2.3), no gene assigned.
- 2-Phospho-D-glycerate <-> 3-Phosphoglycerate in the cytosol. 2-Phospho-D-glycerate 2,3-phosphomutase (EC 5.4.2.1, 5.4.2.4), no gene assigned.
- ATP + beta-D-Glucose -> ADP + beta-D-Glucose 6-phosphate in the cytosol. ATP:D-glucose 6-phosphotransferase (EC 2.7.1.1, 2.7.1.2), no gene assigned.